BiGGr 2810408_4: Exchange and demand reactions
Organism: Escherichia coli O176:H45 (genome 2810408.4)
337 reactions.

Boundary reactions, extracellular space, both ways: hydrogenphosphate; carbon dioxide; iron(3+); hydron; manganese(2+); iron(2+); D-glucopyranose; zinc(2+); magnesium(2+); cob(I)alamin(1-); calcium(2+); nickel(2+); copper(2+); selenate; cobalt(2+); water; molybdate; sulfate; ammonium; potassium(1+); sodium(1+); chloride; dioxygen; tungstate; selenite(2-).
Boundary reactions, extracellular space, leaves the system: L-methionine; L-methionine (S)-S-oxide; N-acetyl-D-glucosamine; cellobiose; (R)-carnitine; hypoxanthine; L-isoleucine zwitterion; choline; (S)-lactate; L-leucine zwitterion; D-gluconate; nitrate; L-ornithinium(1+); L-glutamine; L-proline; glycerol; D-mannopyranose; adenine; gamma-aminobutyric acid; acetate; 2-oxoglutarate(2-); L-alanine; L-argininium(1+); L-aspartate(1-); pyruvate; succinate(2-); thymidine; D-ribofuranose; L-tyrosine; cytidine; 2'-deoxycytidine; fumarate(2-); D-glucitol; L-glutamate(1-); guanine; biotinate; 1,4-butanediammonium; spermidine(3+); thymine; xanthosine; 1-(5-hydroxy-2-oxo-2,3-dihydroimidazol-4-yl)urea; uracil; L-valine zwitterion; 7H-xanthine; 2'-deoxyguanosine; aldehydo-L-arabinose; beta-D-fructofuranose; alpha-D-galactose; D-xylopyranose; 2'-deoxyuridine; formate; glycine; dihydrogen; L-lysinium(1+); L-serine; thiamine(1+); L-tryptophan zwitterion; 2'-deoxyinosine; FMN; glutathione disulfide(2-); trimethylamine N-oxide; acetaldehyde; melibiose; sucrose; alpha,alpha-trehalose; palmitoleate; (R)-lactate; myristoleate; hydrogen sulfide; glutathionate(1-); meso-2,6-diaminopimelic acid dizwitterion; N-acetyl-beta-neuraminate; adenosine 5'-monophosphate(2-); dihydroxyacetone; alpha-L-fucose; D-Methionine; L-tartrate(2-); taurine; Maltopentaose; D-glyceraldehyde; D-glucopyranuronate; NMN(-); carbamimidic acid; beta-D-fructofuranose 6-phosphate(2-); L-rhamnopyranose; tetradecanoate; glycolate; D-glucopyranose 6-phosphate(2-); 2-dehydro-3-deoxy-D-gluconate; S-methyl-L-methionine; galactarate(2-); L-idonate; 3H-indole; trans-3-coumarate; acetoacetate; N-acetyl-D-mannosamine; aldehydo-D-galacturonate; adenosine; inosine; sn-glycerol 3-phosphate(2-); butyrate; lactose; octadecanoate; nicotinate; 2'-deoxyadenosine; D-serine; alpha-D-glucosamine 6-phosphate(1-); cadaverine(2+); oleate; cyanate; D-galactonate; glycine betaine; sulfite; L-ascorbic acid; beta-alanine; agmatinium(2+); myo-inositol hexakisphosphate(12-); hydrogenphosphite; hexanoate; L-lyxopyranose; N-Acetylmuramate; decanoate; aldehydo-D-allose; octanoate; 4-(trimethylammonio)butanoate; L-xylulose; GDP(3-); GTP(4-); trimethylammonium; D-fructofuranuronate; Maltotriose; cobinamide; Aerobactin; Coprogen; methane; cobamamide; propionate; nitric oxide; Flavin adenine dinucleotide oxidized; methanol; Fe(III)dicitrate; Fe(III)hydroxamate; Ferrichrome; Fe-enterobactin; Generic ferrioxamine-Fe-III; 3'-AMP(2-); guanosine 3'-monophosphate(2-); 3'-UMP(2-); D-glycerate; (enterobacterial common antigen)x4 core oligosaccharide lipid A.
Boundary reactions, extracellular space, leaves the system: (R)-malate(2-); mercury(2+); ferroheme b(2-); methanesulfonate; 2',3'-cyclic AMP(1-); 2',3'-cyclic GMP(1-); 2',3'-cyclic UMP(1-); sulfonatoacetate; butane-1-sulfonate; ethanesulfonate; tyraminium; IMP(2-); Fe(III)hydoxamate, unloaded; 2,3-diaminopropionate; cadmium(2+); enterobactin; Ferrichrome minus Fe(III); L-cysteinylglycine zwitterion; N,N'-diacetylchitobiose; guanosine 5'-monophosphate(2-); hydrogen peroxide; uridine 5'-monophosphate(2-); pyridoxaminium(1+); fructosyllysine(1+); Phosphoethanolamine KDO(2)-lipid (A); Hepta-acylated core oligosaccharide lipid A (E. coli); ethanolaminium(1+); hexadecanoate; D-glucarate(2-); D-alanine; D-mannitol; maltose; (R)-pantothenate; L-asparagine; citrate(3-); (S)-malate(2-); nitrite; 2-ammonio-2-deoxy-D-glucopyranose; myo-inositol; L-phenylalanine zwitterion; L-threonine zwitterion; uridine; dodecanoate; D-ribofuranose 5-phosphate(2-); glycerol 2-phosphate(2-); Hepta-acylated KDO(2)-lipid (A); cytidine 5'-monophosphate(2-); Maltohexaose; cytosine; ethanol; glycerophosphatidylethanolamine; phenylacetaldehyde; L-histidine zwitterion; dimethyl sulfoxide; (S)-propane-1,2-diol; 3-phenylpropionate; N-acetyl-alpha-D-glucosamine 1-phosphate(2-); galactitol; 1-phosphonato-alpha-D-glucuronate(3-); O-phosphonato-L-threonine(2-); formaldehyde; pyridoxine; N-acetyl-alpha-D-galactosamine; sulfur dioxide; dimethyl sulfide; N-acetyl-alpha-D-galactosamine 1-phosphate(2-); hydrogen cyanide; O(4)-phosphonatotyrosine(2-); UDP-N-acetyl-alpha-D-glucosamine(2-); UDP-N-acetyl-alpha-D-galactosamine(2-); UDP-alpha-D-glucose(2-); UDP-alpha-D-galactose(2-); UDP-alpha-D-glucuronate(3-); 1,4-alpha-D-glucan; O-phosphonato-L-serine(2-); 5'-xanthylate(2-); 2'-deoxyadenosine 5'-monophosphate(2-); 2'-deoxyinosine 5'-phosphate(2-); isethionate; arsenite(3-); thiocyanate; Ferric 2,3-dihydroxybenzoylserine; Ferroxamine minus Fe(3); choline alfoscerate; sn-glycero-3-phosphoglycerol(1-); 1-(sn-glycero-3-O-phosphonato)-1D-myo-inositol; sn-glycero-3-phosphoserine(1-); 2-phenylethanaminium; 3,4-dihydroxyphenylacetaldehyde; L-cysteine zwitterion; guanosine; orotate; 2-(alpha-D-mannosyl)-D-glycerate; L-methionine (R)-S-oxide; 2'-deoxyguanosine 5'-monophosphate(2-); (4-hydroxyphenyl)acetaldehyde; 3-(3-hydroxyphenyl)propanoate; alpha-D-mannose 6-phosphate(2-); Thiosulfate; dinitrogen oxide; Maltotetraose; D-alanyl-D-alanine zwitterion; dTMP(2-); (R)-lipoic acid; pyridoxal; D-glucopyranose 1-phosphate(2-); L-prolinylglycine zwitterion; beta-D-galactose; dUMP(2-); (R)-propane-1,2-diol; superoxide; alpha-D-galactose 1-phosphate(2-); 2'-deoxycytosine 5'-monophosphate(2-); 2',3'-cyclic CMP(1-); 3'-CMP(2-); 7H-purine-2,6,8-triol; shikimate; Coprogen unloaded (no Fe(III)); silver(1+); D-cysteine zwitterion; O-acetyl-L-serine; copper(1+); aerobactinate(3-); dopaminium(1+); D-tartrate(2-); L-galactonate; L-homoserine; (S)-carnitine; L-alanine-D-glutamate-meso-2,6-diaminoheptanedioate-D-alanine; 5-dehydro-D-gluconate; L-alanine-D-glutamate-meso-2,6-diaminoheptanedioate; psicosyllysine(1+); N-Acetyl-D-glucosamine(anhydrous)N-Acetylmuramic acid; propanal; L-alanyl-D-glutamate(1-); S-methyl-5-thio-D-ribofuranose; L-alanyl-L-glutamate(1-); tetracycline zwitterion; minocycline zwitterion; hydroquinone O-beta-D-glucopyranoside; D-xylonate; (2R,4S)-2-methyltetrahydrofuran-2,3,3,4-tetrol; doxorubicin; 3-sulfopropanediol(1-); caesium(1+); Fusidic acid; methylphosphonate(1-); chloramphenicol; novobiocin; 2-deoxy-D-glucopyranose.
Boundary reactions, extracellular space, leaves the system: 6-sulfo-alpha-D-quinovose(1-); N-(4-aminobenzoyl)-L-glutamate; rifampicin; 1-O-methyl-Beta-D-glucuronate; (-)-quinic acid; 3-hydroxypropionate.
Boundary reactions, cytosol, leaves the system: S-adenosyl-4-methylthio-2-oxobutanoate; 5-deoxy-D-ribose; oxamate; ammonioacetaldehyde; p-cresol; (2R,4S)-2-methyltetrahydrofuran-2,3,3,4-tetrol.